Chloroalkane and chloroalkene degradation in Streptococcus equi subsp. equi
Subsystem of 148942.549 (emmamglass/Bacterial_Pathogens_GENRE_Database), a genome-scale metabolic model of Streptococcus equi subsp. equi. It holds 4 reactions and 4 genes.
The model file names no subsystems; reactions are grouped by the subsystem or pathway that their identifiers have in BiGG, VMH, KEGG or MetaCyc, so a group may be only a fragment of its pathway.
Gene identifiers with a prefix, such as dia:Dtpsy_1592, appear to be sequence matches in KEGG and can belong to other species.

- cis-1,3-Dichloropropene + H2O <=> H+ + Cl- + cis-3-Chloro-2-propene-1-ol in the cytosol. cis-1,3-Dichloropropene chlorohydrolase (EC 3.8.1.5), encoded by dia:Dtpsy_1592.
- Dutch liquid + H2O <=> 2-Chloroethanol + H+ + Cl- in the cytosol. 1,2-Dichloroethane halidohydrolase (EC 3.8.1.5), encoded by dia:Dtpsy_1592.
- trans-1,3-Dichloropropene + H2O <=> trans-3-Chloro-2-propene-1-ol + H+ + Cl- in the cytosol. trans-1,3-Dichloropropene chlorohydrolase (EC 3.8.1.5), encoded by dia:Dtpsy_1592.
- cis-3-Chloro-2-propene-1-ol + NAD <=> cis-3-Chloroallyl aldehyde + NADH + H+ in the cytosol. cis-3-Chloro-2-propene-1-ol:NAD+ oxidoreductase (EC 1.1.1.1), encoded by sez:Sez_0043 or sez:Sez_0046 or std:SPPN_10495.

Genes: sez:Sez_0043, sez:Sez_0046, std:SPPN_10495, dia:Dtpsy_1592